A KEGG organism pathway
Organism: Bacillus thuringiensis serovar kurstaki HD73 (Prokaryotes > Bacteria > Bacilli > Bacillus)
Genes are placed on KEGG's reference pathway by orthology. The organism may not use every step.

Reactions
  Penicillin => 6-Aminopenicillanate. Penicillin + H2O <=> Carboxylate + 6-Aminopenicillanate (R02170, EC 3.5.1.11). Catalysed by penicillin V amidase: HD73_1165.
  Penicillin => Penicilloic acid. Penicillin + H2O <=> Penicilloic acid (R06363, EC 3.5.2.6). Catalysed by beta-lactamase class A: HD73_2729, HD73_2786, HD73_3485.

The pathway described above: Penicillin and cephalosporin biosynthesis - Bacillus thuringiensis serovar kurstaki HD73
KEGG pathway btt00311
Class: Metabolism > Biosynthesis of other secondary metabolites
